Lysine biosynthesis in Corynebacterium oculi
Subsystem of 1544416.3 (emmamglass/ProbioticsAndWomensHealth), a genome-scale metabolic model of Corynebacterium oculi. It holds 10 reactions and 22 genes.
The model file names no subsystems; reactions are grouped by the subsystem or pathway that their identifiers have in BiGG, VMH, KEGG or MetaCyc, so a group may be only a fragment of its pathway.
Identifiers like sagi:MSA_17660 are KEGG genes, often of other species, which seem to stand in for this genome's matching genes.

reaction | equation | compartment | EC | gene rule | PMID
rxn01973_c: N-Succinyl-LL-2,6-diaminoheptanedioate amidohydrolase | N-Succinyl-L-2,6-diaminopimelate + H2O <=> Succinate + LL-2,6-Diaminopimelate | cytosol | 3.5.1.18 | sagi:MSA_17660 or noh:G5V57_02585 or chn:A605_05620 | -
rxn27789_c: DAPE | LL-2,6-Diaminopimelate <=> meso-2,6-Diaminopimelate | cytosol | 5.1.1.7 | ccn:H924_08150 | -
rxn27788_c: DAP-decarboxylase | H+ + meso-2,6-Diaminopimelate => CO2 + L-Lysine | cytosol | 4.1.1.20 | caer:CSV91_01285 or chm:B842_05335 | -
rxn02011_c: Udp-N-Acetylmuramoyl-L-Alanyl-D-Glutamate:(L)-Meso-2,6-Diaminoheptanedioate Gamma-Ligase (Adp-Forming) | ATP + meso-2,6-Diaminopimelate + UDP-N-acetylmuramoyl-L-alanyl-D-glutamate => UDP-N-acetylmuramoyl-L-alanyl-D-gamma-glutamyl-meso-2-6-diaminopimelate + ADP + Phosphate + H+ | cytosol | 6.3.2.13 | smur:BWP33_05770 or chn:A605_09485 | -
rxn13914_c: UDP-N-acetylmuramoyl-L-alanyl-D-glutamyl-meso-2,6-diaminopimeloyl-D-alanyl-D-alanine synthetase | Ala-Ala + UDP-N-acetylmuramoyl-L-alanyl-D-gamma-glutamyl-meso-2-6-diaminopimelate + ATP <=> ADP + Phosphate + H+ + UDP-N-acetylmuramoyl-L-alanyl-D-glutamyl-6-carboxy-L-lysyl-D-alanyl- D-alanine | cytosol | 6.3.2.10, 6.3.2.15 | net:Neut_0908 or hmo:HM1_1592 or net:Neut_0907 or cted:CTEST_08945 | -
rxn17384_c: 2-Aminoadipic Aminotransferase | L-2-Aminoadipate + 2-Oxoglutarate <=> 2-Oxoadipate + L-Glutamate | cytosol | 2.6.1.39 | dgi:Desgi_0526 or abao:BEQ56_09255 or kbs:EPA93_02230 or sti:Sthe_2225 | -
rxn03087_c: N-Succinyl-L-2,6-Diaminoheptanedioate:2-Oxoglutarate Amino-Transferase | 2-Oxoglutarate + N-Succinyl-L-2,6-diaminopimelate <=> L-Glutamate + N-Succinyl-L-2-amino-6-oxopimelate | cytosol | 2.6.1.17 | cax:CATYP_05735 or rhu:A3Q40_02759 or crd:CRES_0728 | -
rxn03031_c: Succinyl-Coa:2,3,4,5-Tetrahydropyridine-2,6-Dicarboxylate N-Succinyltransferase | tetrahydrodipicolinate + H2O + Succinyl-CoA <=> N-Succinyl-L-2-amino-6-oxopimelate + CoA | cytosol | 2.3.1.117 | slau:SLA_1436 or cdo:CDOO_05570 | -
rxn27816_c: (S)-2,3,4,5-tetrahydropyridine-2,6-dicarboxylate:NAD(P)+ oxidoreductase | NAD + tetrahydrodipicolinate <=> Dihydrodipicolinate + NADH + H+ | cytosol | 1.3.1.26 | cfk:CFRA_07225 | -
rxn27815_c: (S)-2,3,4,5-tetrahydropyridine-2,6-dicarboxylate:NAD(P)+ oxidoreductase | NADP + tetrahydrodipicolinate <=> NADPH + H+ + Dihydrodipicolinate | cytosol | 1.3.1.26 | cfk:CFRA_07225 | -